sucrose degradation VII (sucrose 3-dehydrogenase) in an organism or community that the file does not name
Subsystem of GCA_003697165.2 (dienerlab/2026_strain_course), a genome-scale metabolic model of an organism or community that the file does not name. It holds 3 reactions and 1 gene.

1. ATP:D-fructose 6-phosphotransferase (rxn00547_c0), EC 2.7.1.1, 2.7.1.2
   ATP + D-Fructose => H+ + ADP + D-fructose-6-phosphate  (cytosol)
   Genes: CP033092_2_1407

2. ATP:D-fructose 6-phosphotransferase (rxn15081_c0), EC 2.7.1.1, 2.7.1.2
   ATP + D-Fructose => H+ + ADP + 6-O-phosphonato-beta-D-fructofuranose  (cytosol)
   Genes: CP033092_2_1407

3. ATP:D-fructose 6-phosphotransferase (rxn15435_c0), EC 2.7.1.1, 2.7.1.2
   ATP + FRUCTOSE => H+ + ADP + 6-O-phosphonato-beta-D-fructofuranose  (cytosol)
   Genes: CP033092_2_1407